AGORA2 Bifidobacterium animalis subsp lactis B420: Pyrimidine catabolism
Organism: Bifidobacterium animalis subsp lactis B420
11 reactions and 10 genes.

1. NAD dependent dihydoorotic acid dehydrogenase (DHORDnad)
   (S)-dihydroorotate + Nicotinamide adenine dinucleotide -> proton + Nicotinamide adenine dinucleotide - reduced + Orotate  (cytosol)
   Genes: 1168290.3.866_11.peg or 1168290.3.867_10.peg

2. DUTP Diphosphatase (DUTPDP), EC 3.6.1.-, 3.6.1.23, 3.6.1.9
   dUTP + Water -> dUMP + proton + Diphosphate  (cytosol)
   Genes: (WP_035136525.1 or W7Y_RS05410) or (W7Y_RS04145 or WP_004217939.1)

3. 5-Nucleotidase (dUMP) (NTD1), EC 3.1.3.5, 3.1.3.89
   dUMP + Water -> Deoxyuridine + hydrogenphosphate  (cytosol)
   Genes: W7Y_RS02315 or WP_004268732.1

4. 5-Nucleotidase (UMP) (NTD2), EC 3.1.3.5
   Water + UMP -> hydrogenphosphate + Uridine  (cytosol)
   Genes: W7Y_RS02315 or WP_004268732.1

5. 5-Nucleotidase (dCMP) (NTD3), EC 3.1.3.5, 3.1.3.89
   dCMP + Water -> Deoxycytidine + hydrogenphosphate  (cytosol)
   Genes: WP_004268732.1 or W7Y_RS02315

6. Deoxycytidine Deaminase (DCYTD), EC 3.5.4.5
   Deoxycytidine + Water + proton -> Deoxyuridine + Ammonium  (cytosol)
   Genes: W7Y_RS04900

7. 5-Nucleotidase (CMP) (NTD4), EC 3.1.3.5, 3.1.3.91
   CMP + Water -> Cytidine + hydrogenphosphate  (cytosol)
   Genes: WP_004268732.1 or W7Y_RS02315

8. Cytidine Deaminase (CYTD), EC 3.5.4.5
   Cytidine + Water + proton -> Ammonium + Uridine  (cytosol)
   Genes: W7Y_RS04900

9. 5-Nucleotidase (dTMP) (NTD5), EC 3.1.3.35, 3.1.3.5, 3.1.3.89
   dTMP + Water -> hydrogenphosphate + Thymidine  (cytosol)
   Genes: W7Y_RS02315 or WP_004268732.1

10. 5, 6-Dihydrouracil:NAD+ Oxidoreductase (r0236), EC 1.3.1.1
   5,6-dihydrouracil + Nicotinamide adenine dinucleotide -> proton + Nicotinamide adenine dinucleotide - reduced + uracil  (cytosol)
   Genes: WP_004218709.1

11. 5, 6-Dihydrothymine:NAD+ Oxidoreductase (r0330), EC 1.3.1.1
   proton + Nicotinamide adenine dinucleotide - reduced + Thymine -> 5,6-dihydrothymine + Nicotinamide adenine dinucleotide  (cytosol)
   Genes: WP_004218709.1